Pseudomonas_putida_KT2440_SEED_model (Fxe/biomodels): Reactions with no subsystem (part 1 of 3)
Organism: Pseudomonas putida KT2440
424 reactions and 512 genes.

reaction | equation | compartment | EC | gene rule | PMID
Biotin synthase | S-Adenosyl-L-methionine + S + Dethiobiotin => L-Methionine + H+ + BIOT + 5'-Deoxyadenosine | cytosol_0 | 2.8.1.6 | NP_742529.1 or PP_0362 | -
aminopeptidase | H2O + Gly-Met <=> Glycine + L-Methionine | cytosol_0 | 3.4.13.18 | (NP_743747.1 or PP_1590) or PP_0980 or PP_2017 | -
aminopeptidase | H2O + gly-asp-L <=> Glycine + L-Aspartate | cytosol_0 | 3.4.13.18 | (NP_743747.1 or PP_1590) or PP_0980 or PP_2017 | -
Gly-Phe aminopeptidase | H2O + Gly-Phe <=> Glycine + L-Phenylalanine | cytosol_0 | 3.4.11.2 | (NP_743747.1 or PP_1590) or PP_0980 or PP_2017 | -
aminopeptidase | H2O + L-alanylglycine <=> Glycine + L-Alanine | cytosol_0 | 3.4.13.18 | (NP_743747.1 or PP_1590) or PP_0980 or PP_2017 | -
Gly-Try aminopeptidase | H2O + Gly-Tyr <=> Glycine + L-Tyrosine | cytosol_0 | 3.4.11.2 | (PP_1590 or NP_743747.1) or PP_0980 or PP_2017 | -
aminopeptidase | H2O + Gly-Gln <=> Glycine + L-Glutamine | cytosol_0 | 3.4.13.18 | (PP_1590 or NP_743747.1) or PP_0980 or PP_2017 | -
Gly-Cys aminopeptidase | H2O + Gly-Cys <=> Glycine + L-Cysteine | cytosol_0 | 3.4.11.2 | (PP_1590 or NP_743747.1) or PP_0980 or PP_2017 | -
methionyl aminopeptidase | H2O + gly-glu-L <=> L-Glutamate + Glycine | cytosol_0 | - | (NP_743747.1 or PP_1590) or PP_0980 or PP_2017 | -
10-Formyltetrahydrofolate:L-glutamate ligase (ADP-forming) | ATP + L-Glutamate + 10-Formyltetrahydrofolate => ADP + Phosphate + H+ + 10-Formyl-THF-L-glutamate | cytosol_0 | 6.3.2.12, 6.3.2.17 | PP_1997 and PP_1997 | -
methionyl aminopeptidase | H2O + ala-L-glu-L <=> L-Glutamate + L-Alanine | cytosol_0 | - | (PP_1590 or NP_743747.1) or PP_0980 or PP_2017 | -
4-Hydroxy-L-glutamate:2-oxoglutarate aminotransferase | 2-Oxoglutarate + 4-Hydroxy-L-glutamate <=> L-Glutamate + 4-Hydroxy-2-oxoglutarate | cytosol_0 | 2.6.1.23 | PP_5342 or PP_2642 or PP_0486 | -
gamma glutamyltranspeptidase family protein | L-Glutamate + H+ + L-3-Cyanoalanine => H2O + CO2 + gamma-Glutamyl-3-aminopropiononitrile | cytosol_0 | 2.3.2.2 | PP_3535 or PP_4659 or NP_746768.1 | -
ATP:L-glutamate 1-phosphotransferase | ATP + L-Glutamate + H+ <=> ADP + L-Glutamyl 1-phosphate | cytosol_0 | 2.7.2.13 | NP_747066.1 or PP_4963 | -
GramNegativeBiomass auto biomass | 0.00309647 Sulfate + RNA transcription + 40.1102 ATP + 0.211073 L-Threonine + 0.010648 Stearoylcardiolipin (B. subtilis) + Protein biosynthesis + 0.00309647 Spermidine + 0.010648 Diisoheptadecanoylphosphatidylglycerol + 0.00309647 Mg + 0.010648 Diisoheptadecanoylphosphatidylethanolamine + 0.0761465 L-Cysteine + 0.00309647 Fe2+ + 0.179456 L-Serine + 0.00309647 Ubiquinone-8 + 0.00309647 NAD + 0.010648 Dianteisoheptadecanoylphosphatidylethanolamine + 0.427934 L-Alanine + 0.0841036 CTP + 0.352233 L-Valine + 0.127801 L-Methionine + 0.0250106 Peptidoglycan polymer (n subunits) + 0.0123345 dATP + 0.00309647 5-Methyltetrahydrofolate + 0.0197031 dGTP + 0.0792636 L-Histidine + 0.00309647 CoA + 35.5403 H2O + 0.00309647 Pyridoxal phosphate + 0.285438 L-Lysine + 0.00309647 ACP + 0.0197031 dCTP + 0.010648 Isoheptadecanoylcardiolipin (B. subtilis) + 0.00309647 2-Demethylmenaquinone 8 + 0.00309647 Mn2+ + 0.120677 L-Tyrosine + 0.00309647 Calomide + 0.00309647 Zn2+ + 0.00309647 fe3 + 0.00309647 Cu2+ + 0.00309647 10-Formyltetrahydrofolate + 0.00309647 Menaquinone 8 + 0.135407 GTP + 0.00309647 NADP + 0.219088 L-Glutamine + 0.375389 L-Leucine + 0.200831 L-Aspartate + 0.00309647 Siroheme + 0.0908319 UTP + 0.00309647 Riboflavin + 0.00309647 Putrescine + 0.0250106 Bactoprenyl diphosphate + 0.0472019 L-Tryptophan + 0.241799 L-Isoleucine + 0.00309647 K+ + 0.246697 L-Arginine + 0.00309647 GSH + 0.200831 L-Asparagine + 0.219088 L-Glutamate + 0.154519 L-Phenylalanine + 0.010648 Phosphatidylglycerol dioctadecanoyl + 0.00309647 TPP + 0.184355 L-Proline + DNA replication + 0.00309647 FAD + 0.50987 Glycine + 0.00309647 Tetrahydrofolate + 0.00309647 S-Adenosyl-L-methionine + 0.010648 Anteisoheptadecanoylcardiolipin (B. subtilis) + 0.00309647 Co2+ + 0.00309647 Ca2+ + 0.0123345 TTP + 0.010648 phosphatidylethanolamine dioctadecanoyl + 0.010648 Dianteisoheptadecanoylphosphatidylglycerol + 0.00309647 Cl- + 0.00309647 Heme + 0.0250106 core oligosaccharide lipid A => 0.00309647 Cobinamide + 40 H+ + Biomass + 0.00309647 apo-ACP + 0.00309647 Dimethylbenzimidazole + 40 ADP + 39.9969 Phosphate + 0.484593 PPi + 0.0250106 Peptidoglycan polymer (n-1 subunits) | cytosol_0 | - | - | -
Peptidoglycan subunit synthesis | Undecaprenyl-diphospho-N-acetylmuramoyl--N-acetylglucosamine-L-ala-D-glu-meso-2-6-diaminopimeloyl-D-ala-D-ala + Peptidoglycan polymer (n-1 subunits) <=> Bactoprenyl diphosphate + Peptidoglycan polymer (n subunits) | cytosol_0 | - | PP_5084 or PP_4683 | -
methionyl aminopeptidase | H2O + ala-L-Thr-L <=> L-Alanine + L-Threonine | cytosol_0 | - | (NP_743747.1 or PP_1590) or PP_0980 or PP_2017 | -
aminopeptidase | H2O + Ala-Gln <=> L-Alanine + L-Glutamine | cytosol_0 | 3.4.13.18 | (PP_1590 or NP_743747.1) or PP_0980 or PP_2017 | -
aminopeptidase | H2O + ala-L-asp-L <=> L-Alanine + L-Aspartate | cytosol_0 | 3.4.13.18 | (NP_743747.1 or PP_1590) or PP_0980 or PP_2017 | -
aminopeptidase | H2O + Ala-His <=> L-Alanine + L-Histidine | cytosol_0 | 3.4.13.18 | (NP_743747.1 or PP_1590) or PP_0980 or PP_2017 | -
methionyl aminopeptidase | H2O + H+ + met-L-ala-L <=> L-Alanine + L-Methionine | cytosol_0 | - | (NP_743747.1 or PP_1590) or PP_0980 or PP_2017 | -
L-Histidinol:NAD+ oxidoreductase | H2O + 2 NAD + L-Histidinol <=> 2 NADH + 3 H+ + L-Histidine | cytosol_0 | 1.1.1.23 | PP_0966 or NP_743127.1 | -
Gly-Leu aminopeptidase | H2O + Gly-Leu <=> Glycine + L-Leucine | cytosol_0 | 3.4.11.2 | (PP_1590 or NP_743747.1) or PP_0980 or PP_2017 | -
Guanidinoacetate amidohydrolase | H2O + Glycocyamine <=> Glycine + Urea | cytosol_0 | 3.5.3.2 | NP_746588.1 | -
Glutathione poly4 glutamyl cysteinylglycine 4 glutamylcysteinyltransferase | GSH + [Glu(-Cys)]n-Gly <=> Glycine + [Glu(-Cys)]n+1-Gly | cytosol_0 | 2.3.2.15 | NP_745672.1 | -
Glycodeoxycholate amidohydrolase | H2O + Glycodeoxycholate <=> Glycine + Deoxycholate | cytosol_0 | 3.5.1.24 | NP_747000.1 or PP_4897 or NP_744418.1 or PP_0130 | -
methionyl aminopeptidase | H2O + gly-asn-L <=> Glycine + L-Asparagine | cytosol_0 | - | (PP_1590 or NP_743747.1) or PP_0980 or PP_2017 | -
Taurodeoxycholate amidohydrolase | H2O + Taurodeoxycholate <=> Taurine + Deoxycholate | cytosol_0 | 3.5.1.24 | PP_4897 or NP_747000.1 or NP_744418.1 or PP_0130 | -
FMN-dependent monooxygenase (taurine) | O2 + Taurine + FMNH2 => H2O + FMN + H+ + Sulfite + Aminoacetaldehyde | cytosol_0 | 1.14.14.5 | NP_742406.1 or PP_3219 or PP_0238 | -
aldehyde dehydrogenase (aminoacetaldehyde, NAD) | H2O + NAD + Aminoacetaldehyde => NADH + Glycine + 2 H+ | cytosol_0 | - | PP_1948 or PP_0545 or NP_747473.1 or NP_744635.1 or PP_2680 or PP_5278 or PP_2487 or PP_5120 or PP_2589 or NP_744824.1 or PP_3646 or PP_0708 or PP_3463 or NP_742708.1 | -
Biuret amidohydrolase | H2O + H+ + Biuret <=> CO2 + NH3 + Urea | cytosol_0 | 3.5.1.84 | NP_746668.1 or NP_742238.1 or PP_4559 or PP_0068 | -
1 4 diguanidinobutane amidinohydrolase | Urea + Agmatine <=> H2O + 1,4-Diguanidinobutane | cytosol_0 | 3.5.3.20 | NP_745803.1 or PP_3667 | -
N(alpha)-Benzyloxycarbonyl-L-leucine urethanehydrolase | H2O + H+ + N(alpha)-Benzyloxycarbonyl-L-leucine <=> CO2 + L-Leucine + Phenylcarbinol | cytosol_0 | 3.5.1.64 | NP_747130.1 or PP_5029 | -
thiazole phosphate synthesis | ATP + L-Tyrosine + L-Cysteine + 1-deoxy-D-xylulose5-phosphate => H2O + CO2 + PPi + AMP + L-Alanine + 2 H+ + 4-Methyl-5--2-phosphoethyl-thiazole + 4-Hydroxy-benzylalcohol | cytosol_0 | - | unknown gene and (NP_747206.1 or PP_5105) and (NP_744583.1 or PP_2435 or PP_4350 or NP_743003.1 or NP_743686.1) and PP_5104 and unknown genes | -
O-Succinyl-L-homoserine succinate-lyase (adding cysteine) | Succinate + H+ + Cystathionine <=> L-Cysteine + O-Succinyl-L-homoserine | cytosol_0 | 2.5.1.48 | NP_742820.1 or NP_746703.1 or PP_0659 | -
L phenylalanine tetrahydrobiopterin oxygen oxidoreductase4 hydroxylating | O2 + L-Phenylalanine + Tetrahydrobiopterin => L-Tyrosine + 4a-Hydroxytetrahydrobiopterin | cytosol_0 | 1.14.16.1 | PP_4490 or NP_746601.1 | -
4a-hydroxytetrahydrobiopterin hydro-lyase | 4a-Hydroxytetrahydrobiopterin <=> H2O + Dihydrobiopterin | cytosol_0 | 4.2.1.96 | NP_746602.1 or PP_4491 | -
Biotin apomethylmalonyl CoA pyruvate carboxyltransferase ligase AMP forming | ATP + BIOT + Apo-[methylmalonyl-CoA-carboxyltransferase] <=> PPi + AMP + H+ + Holo-[methylmalonyl-CoA-carboxyltransferase] | cytosol_0 | 6.3.4.9 | NP_743830.1 | -
Biotin:apo-[propionyl-CoA:carbon-dioxide ligase (ADP-forming)] | ATP + BIOT + Apo-[propionyl-CoA-carboxylase (ATP-hydrolysing)] <=> PPi + AMP + H+ + Holo-[propionyl-CoA-carboxylase (ATP-hydrolysing)] | cytosol_0 | 6.3.4.10 | PP_2237 | -
Biotin-amide amidohydrolase | H2O + Biotin amide <=> NH3 + BIOT | cytosol_0 | 3.5.1.12 | NP_747287.1 or NP_745708.1 or PP_5186 | -
FACOAL160(ISO) | ATP + CoA + fa6 => PPi + AMP + fa6coa | cytosol_0 | 6.2.1.3 | PP_4550 or PP_2709 or PP_2766 or PP_3015 or PP_2038 or PP_4219 or PP_4549 or PP_3458 or PP_2563 or PP_4243 or NP_744188.2 or PP_4220 | -
isohexadecanoyl-1-acylglycerol-3-phosphate O-acyltransferase | fa6coa + 1-isohexadecanoyl-sn-glycerol 3-phosphate => CoA + H+ + 1,2-diisohexadecanoyl-sn-glycerol 3-phosphate | cytosol_0 | 2.3.1.51 | NP_743999.1 or NP_742228.1 or PP_0058 or PP_1844 or PP_0923 | -
isohexadecanoyl-phosphatidate cytidylyltransferase | CTP + 1,2-diisohexadecanoyl-sn-glycerol 3-phosphate <=> PPi + H+ + CDP-1,2-diisohexadecanoylglycerol | cytosol_0 | 2.7.7.41 | PP_1596 | -
isohexadecanoyl-CDPdiacylglycerol-serine O-phosphatidyltransferase | L-Serine + CDP-1,2-diisohexadecanoylglycerol => CMP + 2 H+ + Diisohexadecanoylphosphatidylserine | cytosol_0 | 2.7.8.8 | NP_745800.1 or PP_4677 or NP_746786.1 or PP_3664 | -
isohexadecanoyl-phosphatidylserine decarboxylase | 2 H+ + Diisohexadecanoylphosphatidylserine <=> CO2 + Diisohexadecanoylphosphatidylethanolamine | cytosol_0 | 4.1.1.65 | NP_747011.1 or PP_4908 | -
isohexadecanoyl-CDPdiacylglycerol:sn-glycerol-3-phosphate 3-phosphatidyltransferase | Glycerol-3-phosphate + CDP-1,2-diisohexadecanoylglycerol <=> CMP + Diisohexadecanoylphosphatidylglycerophosphate | cytosol_0 | 2.7.8.5 | PP_4097 | -
isohexadecanoyl-Phosphatidylglycerophosphate phosphohydrolase | H2O + Diisohexadecanoylphosphatidylglycerophosphate => Phosphate + H+ + Diisohexadecanoylphosphatidylglycerol | cytosol_0 | 3.1.3.27 | PP_0520 or NP_742683.1 | -
isohexadecanoyl-cardiolipin synthase | 2 Diisohexadecanoylphosphatidylglycerol <=> Glycerol + Isohexadecanoylcardiolipin (B. subtilis) | cytosol_0 | - | PP_5276 or PP_5364 or PP_3264 or PP_0892 | -
stearoyl-cardiolipin synthase | 2 Phosphatidylglycerol dioctadecanoyl <=> Glycerol + Stearoylcardiolipin (B. subtilis) | cytosol_0 | - | PP_5276 or PP_5364 or PP_0892 or PP_3264 | -
isoheptadecanoyl-cardiolipin synthase | 2 Diisoheptadecanoylphosphatidylglycerol <=> Glycerol + Isoheptadecanoylcardiolipin (B. subtilis) | cytosol_0 | - | PP_0892 or PP_3264 or PP_5276 or PP_5364 | -
anteisoheptadecanoyl-cardiolipin synthase | 2 Dianteisoheptadecanoylphosphatidylglycerol <=> Glycerol + Anteisoheptadecanoylcardiolipin (B. subtilis) | cytosol_0 | - | PP_5276 or PP_5364 or PP_0892 or PP_3264 | -
myristoyl-cardiolipin synthase | 2 Phosphatidylglycerol ditetradecanoyl <=> Glycerol + Myristoylcardiolipin (B. subtilis) | cytosol_0 | - | PP_5276 or PP_5364 or PP_3264 or PP_0892 | -
isopentadecanoyl-cardiolipin synthase | 2 Diisopentadecanoylphosphatidylglycerol <=> Glycerol + Isopentadecanoylcardiolipin (B. subtilis) | cytosol_0 | - | PP_3264 or PP_0892 or PP_5364 or PP_5276 | -
palmitoyl-cardiolipin synthase | 2 Phosphatidylglycerol dihexadecanoyl <=> Glycerol + Palmitoylcardiolipin (B. subtilis) | cytosol_0 | - | PP_0892 or PP_3264 or PP_5364 or PP_5276 | -
isotetradecanoyl-cardiolipin synthase | 2 Diisotetradecanoylphosphatidylglycerol <=> Glycerol + Isotetradecanoylcardiolipin (B. subtilis) | cytosol_0 | - | PP_5276 or PP_5364 or PP_3264 or PP_0892 | -
anteisopentadecanoyl-cardiolipin synthase | 2 Dianteisopentadecanoylphosphatidylglycerol <=> Glycerol + Anteisopentadecanoylcardiolipin (B. subtilis) | cytosol_0 | - | PP_5364 or PP_5276 or PP_3264 or PP_0892 | -
isohexadecanoyl-Diacylglycerol kinase | ATP + 1,2-Diisohexadecanoyl-sn-glycerol <=> ADP + 1,2-diisohexadecanoyl-sn-glycerol 3-phosphate | cytosol_0 | 2.7.1.107 | NP_745117.1 or NP_743793.1 or PP_1636 or PP_2973 | -
isohexadecanoyl-glycerol-3-phosphate O-acyltransferase | Glycerol-3-phosphate + fa6coa => CoA + 1-isohexadecanoyl-sn-glycerol 3-phosphate | cytosol_0 | 2.3.1.15 | (NP_743677.1 or NP_742558.1 or PP_1520) or (PP_1912 and PP_0391) | -
14-methyl-pentadecanoyl-ACP:[acyl-carrier-protein] transferase | CoA + 2 H+ + 14-methyl-pentadecanoyl-ACP <=> fa6coa + ACP | cytosol_0 | 2.3.1.0 | PP_1913 | -
Acyl carrier protein acetyltransferase | CoA + Myristoyl-ACP <=> Myristoyl-CoA + ACP | cytosol_0 | - | PP_1913 | -
myristoyl-glycerol-3-phosphate O-acyltransferase | Glycerol-3-phosphate + Myristoyl-CoA => CoA + 1-tetradecanoyl-sn-glycerol 3-phosphate | cytosol_0 | 2.3.1.15 | (NP_742558.1 or NP_743677.1 or PP_1520) or (PP_1912 and PP_0391) | -
1-tetradecanoyl-sn-glycerol 3-phosphate O-acyltransferase (n-C14:0) | H+ + Myristoyl-ACP + 1-tetradecanoyl-sn-glycerol 3-phosphate => ACP + 1,2-ditetradecanoyl-sn-glycerol 3-phosphate | cytosol_0 | 2.3.1.51 | PP_1844 or PP_0923 or NP_743999.1 or NP_742228.1 or PP_0058 | -
stearyl-ACP:[acyl-carrier-protein] transferase | CoA + H+ + Octodecanoyl-ACP <=> strcoa + ACP | cytosol_0 | 2.3.1.3 | PP_1913 | -
stearoyl-1-acylglycerol-3-phosphate O-acyltransferase | H+ + strcoa + 1-octadecanoyl-sn-glycerol 3-phosphate => CoA + 1,2-dioctadecanoyl-sn-glycerol 3-phosphate | cytosol_0 | 2.3.1.51 | PP_0923 or PP_1844 or PP_0058 or NP_743999.1 or NP_742228.1 | -
CDP-diacylglycerol synthetase (n-C18:0) | CTP + 1,2-dioctadecanoyl-sn-glycerol 3-phosphate <=> PPi + H+ + CDP-1,2-dioctadecanoylglycerol | cytosol_0 | 2.7.7.41 | PP_1596 | -
Phosphatidylserine syntase (n-C18:0) | L-Serine + CDP-1,2-dioctadecanoylglycerol => CMP + 2 H+ + phosphatidylserine dioctadecanoyl | cytosol_0 | 2.7.8.8 | NP_746786.1 or PP_3664 or NP_745800.1 or PP_4677 | -
Phosphatidylserine decarboxylase (n-C18:0) | 2 H+ + phosphatidylserine dioctadecanoyl <=> CO2 + phosphatidylethanolamine dioctadecanoyl | cytosol_0 | 4.1.1.65 | PP_4908 or NP_747011.1 | -
Phosphatidylglycerol synthase (n-C18:0) | Glycerol-3-phosphate + CDP-1,2-dioctadecanoylglycerol <=> CMP + Phosphatidylglycerophosphate dioctadecanoyl | cytosol_0 | 2.7.8.5 | PP_4097 | -
phosphatidylglycerol phosphate phosphatase (n-C18:0) | H2O + Phosphatidylglycerophosphate dioctadecanoyl => Phosphate + H+ + Phosphatidylglycerol dioctadecanoyl | cytosol_0 | 3.1.3.27 | NP_742683.1 or PP_0520 | -
diacylglycerol kinase (n-C18:0) | ATP + 1,2-Diacyl-sn-glycerol dioctadecanoyl <=> ADP + 1,2-dioctadecanoyl-sn-glycerol 3-phosphate | cytosol_0 | 2.7.1.107 | NP_745117.1 or PP_2973 or NP_743793.1 or PP_1636 | -
13-methyl-tetra-decanoyl-ACP:[acyl-carrier-protein] transferase | CoA + 2 H+ + 13-methyl-tetra-decanoyl-ACP <=> fa3coa + ACP | cytosol_0 | 2.3.1.0 | PP_1913 | -
isopentadecanoyl-glycerol-3-phosphate O-acyltransferase | Glycerol-3-phosphate + fa3coa => CoA + 1-isopentadecanoyl-sn-glycerol 3-phosphate | cytosol_0 | 2.3.1.15 | (PP_1520 or NP_742558.1 or NP_743677.1) or (PP_0391 and PP_1912) | -
isopentadecanoyl-1-acylglycerol-3-phosphate O-acyltransferase | fa3coa + 1-isopentadecanoyl-sn-glycerol 3-phosphate => CoA + H+ + 1,2-diisopentadecanoyl-sn-glycerol 3-phosphate | cytosol_0 | 2.3.1.51 | PP_0923 or PP_1844 or PP_0058 or NP_742228.1 or NP_743999.1 | -
isopentadecanoyl-Diacylglycerol kinase | ATP + 1,2-Diisopentadecanoyl-sn-glycerol <=> ADP + 1,2-diisopentadecanoyl-sn-glycerol 3-phosphate | cytosol_0 | 2.7.1.107 | NP_745117.1 or PP_1636 or NP_743793.1 or PP_2973 | -
isopentadecanoyl-phosphatidate cytidylyltransferase | CTP + 1,2-diisopentadecanoyl-sn-glycerol 3-phosphate <=> PPi + H+ + CDP-1,2-diisopentadecanoylglycerol | cytosol_0 | 2.7.7.41 | PP_1596 | -
isopentadecanoyl-CDPdiacylglycerol:sn-glycerol-3-phosphate 3-phosphatidyltransferase | Glycerol-3-phosphate + CDP-1,2-diisopentadecanoylglycerol <=> CMP + Diisopentadecanoylphosphatidylglycerophosphate | cytosol_0 | 2.7.8.5 | PP_4097 | -
isopentadecanoyl-Phosphatidylglycerophosphate phosphohydrolase | H2O + Diisopentadecanoylphosphatidylglycerophosphate => Phosphate + H+ + Diisopentadecanoylphosphatidylglycerol | cytosol_0 | 3.1.3.27 | NP_742683.1 or PP_0520 | -
isopentadecanoyl-CDPdiacylglycerol-serine O-phosphatidyltransferase | L-Serine + CDP-1,2-diisopentadecanoylglycerol => CMP + 2 H+ + Diisopentadecanoylphosphatidylserine | cytosol_0 | 2.7.8.8 | PP_3664 or NP_746786.1 or PP_4677 or NP_745800.1 | -
isopentadecanoyl-phosphatidylserine decarboxylase | 2 H+ + Diisopentadecanoylphosphatidylserine <=> CO2 + Diisopentadecanoylphosphatidylethanolamine | cytosol_0 | 4.1.1.65 | NP_747011.1 or PP_4908 | -
2-methylbutanoyl-CoA:[acyl-carrier-protein] transferase | 2-Methylbutyryl-CoA + ACP <=> CoA + H+ + 2-methylbutyryl-ACP | cytosol_0 | 2.3.1.0 | PP_1913 | -
4-methyl-3-oxo-hexanoyl-ACP:malonyl-[acyl-carrier-protein] C-acyltransferase (decarboxylating) | Malonyl-acyl-carrierprotein- + 2-methylbutyryl-ACP => CO2 + ACP + 4-methyl-3-oxo-hexanoyl-ACP | cytosol_0 | 2.3.1.0 | PP_4379 and (PP_3303 or PP_1916) | -
2-methylpropionyl-CoA:[acyl-carrier-protein] transferase | Isobutyryl-CoA + ACP <=> CoA + H+ + isobutyryl-ACP | cytosol_0 | 2.3.1.0 | PP_1913 | -
2-methylpropionyl-ACP:malonyl-[acyl-carrier-protein] C-acyltransferase (decarboxylating) | Malonyl-acyl-carrierprotein- + isobutyryl-ACP => CO2 + ACP + 4-methyl-3-oxo-pentanoyl-ACP | cytosol_0 | 2.3.1.0 | PP_4379 and (PP_1916 or PP_3303) | -
14-methyl-hexa-decanoyl-ACP:[acyl-carrier-protein] transferase | CoA + 2 H+ + 14-methyl-hexa-decanoyl-ACP <=> fa12coa + ACP | cytosol_0 | 2.3.1.0 | PP_1913 | -
anteisoheptadecanoyl-1-acylglycerol-3-phosphate O-acyltransferase | fa12coa + 1-anteisoheptadecanoyl-sn-glycerol 3-phosphate => CoA + H+ + 1,2-dianteisoheptadecanoyl-sn-glycerol 3-phosphate | cytosol_0 | 2.3.1.51 | NP_743999.1 or NP_742228.1 or PP_0058 or PP_1844 or PP_0923 | -
anteisoheptadecanoyl-Diacylglycerol kinase | ATP + 1,2-Dianteisoheptadecanoyl-sn-glycerol <=> ADP + 1,2-dianteisoheptadecanoyl-sn-glycerol 3-phosphate | cytosol_0 | 2.7.1.107 | PP_2973 or NP_743793.1 or PP_1636 or NP_745117.1 | -
anteisoheptadecanoyl-phosphatidate cytidylyltransferase | CTP + 1,2-dianteisoheptadecanoyl-sn-glycerol 3-phosphate <=> PPi + H+ + CDP-1,2-dianteisoheptadecanoylglycerol | cytosol_0 | 2.7.7.41 | PP_1596 | -
anteisoheptadecanoyl-CDPdiacylglycerol-serine O-phosphatidyltransferase | L-Serine + CDP-1,2-dianteisoheptadecanoylglycerol => CMP + 2 H+ + Dianteisoheptadecanoylphosphatidylserine | cytosol_0 | 2.7.8.8 | PP_3664 or NP_746786.1 or PP_4677 or NP_745800.1 | -
anteisoheptadecanoyl-phosphatidylserine decarboxylase | 2 H+ + Dianteisoheptadecanoylphosphatidylserine <=> CO2 + Dianteisoheptadecanoylphosphatidylethanolamine | cytosol_0 | 4.1.1.65 | PP_4908 or NP_747011.1 | -
anteisoheptadecanoyl-CDPdiacylglycerol:sn-glycerol-3-phosphate 3-phosphatidyltransferase | Glycerol-3-phosphate + CDP-1,2-dianteisoheptadecanoylglycerol <=> CMP + Dianteisoheptadecanoylphosphatidylglycerophosphate | cytosol_0 | 2.7.8.5 | PP_4097 | -
anteisoheptadecanoyl-Phosphatidylglycerophosphate phosphohydrolase | H2O + Dianteisoheptadecanoylphosphatidylglycerophosphate => Phosphate + H+ + Dianteisoheptadecanoylphosphatidylglycerol | cytosol_0 | 3.1.3.27 | PP_0520 or NP_742683.1 | -
anteisoheptadecanoyl-glycerol-3-phosphate O-acyltransferase | Glycerol-3-phosphate + fa12coa => CoA + 1-anteisoheptadecanoyl-sn-glycerol 3-phosphate | cytosol_0 | 2.3.1.15 | (PP_1520 or NP_743677.1 or NP_742558.1) or (PP_0391 and PP_1912) | -
12-methyl-tetra-decanoyl-ACP:[acyl-carrier-protein] transferase | CoA + 2 H+ + 12-methyl-tetra-decanoyl-ACP <=> fa4coa + ACP | cytosol_0 | 2.3.1.0 | PP_1913 | -
anteisopentadecanoyl-glycerol-3-phosphate O-acyltransferase | Glycerol-3-phosphate + fa4coa => CoA + 1-anteisopentadecanoyl-sn-glycerol 3-phosphate | cytosol_0 | 2.3.1.15 | (NP_743677.1 or NP_742558.1 or PP_1520) or (PP_1912 and PP_0391) | -
anteisopentadecanoyl-1-acylglycerol-3-phosphate O-acyltransferase | fa4coa + 1-anteisopentadecanoyl-sn-glycerol 3-phosphate => CoA + H+ + 1,2-dianteisopentadecanoyl-sn-glycerol 3-phosphate | cytosol_0 | 2.3.1.51 | PP_1844 or PP_0923 or NP_743999.1 or NP_742228.1 or PP_0058 | -
anteisopentadecanoyl-phosphatidate cytidylyltransferase | CTP + 1,2-dianteisopentadecanoyl-sn-glycerol 3-phosphate <=> PPi + H+ + CDP-1,2-dianteisopentadecanoylglycerol | cytosol_0 | 2.7.7.41 | PP_1596 | -
anteisopentadecanoyl-CDPdiacylglycerol-serine O-phosphatidyltransferase | L-Serine + CDP-1,2-dianteisopentadecanoylglycerol => CMP + 2 H+ + Dianteisopentadecanoylphosphatidylserine | cytosol_0 | 2.7.8.8 | NP_746786.1 or PP_3664 or NP_745800.1 or PP_4677 | -
anteisopentadecanoyl-phosphatidylserine decarboxylase | 2 H+ + Dianteisopentadecanoylphosphatidylserine <=> CO2 + Dianteisopentadecanoylphosphatidylethanolamine | cytosol_0 | 4.1.1.65 | PP_4908 or NP_747011.1 | -
anteisopentadecanoyl-CDPdiacylglycerol:sn-glycerol-3-phosphate 3-phosphatidyltransferase | Glycerol-3-phosphate + CDP-1,2-dianteisopentadecanoylglycerol <=> CMP + Dianteisopentadecanoylphosphatidylglycerophosphate | cytosol_0 | 2.7.8.5 | PP_4097 | -
anteisopentadecanoyl-Phosphatidylglycerophosphate phosphohydrolase | H2O + Dianteisopentadecanoylphosphatidylglycerophosphate => Phosphate + H+ + Dianteisopentadecanoylphosphatidylglycerol | cytosol_0 | 3.1.3.27 | PP_0520 or NP_742683.1 | -
anteisopentadecanoyl-Diacylglycerol kinase | ATP + 1,2-Dianteisopentadecanoyl-sn-glycerol <=> ADP + 1,2-dianteisopentadecanoyl-sn-glycerol 3-phosphate | cytosol_0 | 2.7.1.107 | PP_2973 or PP_1636 or NP_743793.1 or NP_745117.1 | -
12-methyl-tridecanoyl-ACP:[acyl-carrier-protein] transferase | CoA + 2 H+ + 12-methyl-tridecanoyl-ACP <=> fa1coa + ACP | cytosol_0 | 2.3.1.0 | PP_1913 | -
isotetradecanoyl-1-acylglycerol-3-phosphate O-acyltransferase | fa1coa + 1-isotetradecanoyl-sn-glycerol 3-phosphate => CoA + H+ + 1,2-diisotetradecanoyl-sn-glycerol 3-phosphate | cytosol_0 | 2.3.1.51 | PP_0923 or PP_1844 or PP_0058 or NP_742228.1 or NP_743999.1 | -
isotetradecanoyl-phosphatidate cytidylyltransferase | CTP + 1,2-diisotetradecanoyl-sn-glycerol 3-phosphate <=> PPi + H+ + CDP-1,2-diisotetradecanoylglycerol | cytosol_0 | 2.7.7.41 | PP_1596 | -
isotetradecanoyl-CDPdiacylglycerol-serine O-phosphatidyltransferase | L-Serine + CDP-1,2-diisotetradecanoylglycerol => CMP + 2 H+ + Diisotetradecanoylphosphatidylserine | cytosol_0 | 2.7.8.8 | NP_746786.1 or PP_3664 or NP_745800.1 or PP_4677 | -
isotetradecanoyl-phosphatidylserine decarboxylase | 2 H+ + Diisotetradecanoylphosphatidylserine <=> CO2 + Diisotetradecanoylphosphatidylethanolamine | cytosol_0 | 4.1.1.65 | PP_4908 or NP_747011.1 | -
isotetradecanoyl-CDPdiacylglycerol:sn-glycerol-3-phosphate 3-phosphatidyltransferase | Glycerol-3-phosphate + CDP-1,2-diisotetradecanoylglycerol <=> CMP + Diisotetradecanoylphosphatidylglycerophosphate | cytosol_0 | 2.7.8.5 | PP_4097 | -
isotetradecanoyl-Phosphatidylglycerophosphate phosphohydrolase | H2O + Diisotetradecanoylphosphatidylglycerophosphate => Phosphate + H+ + Diisotetradecanoylphosphatidylglycerol | cytosol_0 | 3.1.3.27 | NP_742683.1 or PP_0520 | -
isotetradecanoyl-Diacylglycerol kinase | ATP + 1,2-Diisotetradecanoyl-sn-glycerol <=> ADP + 1,2-diisotetradecanoyl-sn-glycerol 3-phosphate | cytosol_0 | 2.7.1.107 | PP_1636 or NP_743793.1 or PP_2973 or NP_745117.1 | -
isotetradecanoyl-glycerol-3-phosphate O-acyltransferase | Glycerol-3-phosphate + fa1coa => CoA + 1-isotetradecanoyl-sn-glycerol 3-phosphate | cytosol_0 | 2.3.1.15 | (NP_743677.1 or NP_742558.1 or PP_1520) or (PP_1912 and PP_0391) | -
15-methyl-hexa-decanoyl-ACP:[acyl-carrier-protein] transferase | CoA + 2 H+ + 15-methyl-hexa-decanoyl-ACP <=> fa11coa + ACP | cytosol_0 | 2.3.1.0 | PP_1913 | -
isoheptadecanoyl-glycerol-3-phosphate O-acyltransferase | Glycerol-3-phosphate + fa11coa => CoA + 1-isoheptadecanoyl-sn-glycerol 3-phosphate | cytosol_0 | 2.3.1.15 | (NP_743677.1 or NP_742558.1 or PP_1520) or (PP_0391 and PP_1912) | -
isoheptadecanoyl-1-acylglycerol-3-phosphate O-acyltransferase | fa11coa + 1-isoheptadecanoyl-sn-glycerol 3-phosphate => CoA + H+ + 1,2-diisoheptadecanoyl-sn-glycerol 3-phosphate | cytosol_0 | 2.3.1.51 | PP_0923 or PP_1844 or PP_0058 or NP_743999.1 or NP_742228.1 | -
isoheptadecanoyl-Diacylglycerol kinase | ATP + 1,2-Diisoheptadecanoyl-sn-glycerol <=> ADP + 1,2-diisoheptadecanoyl-sn-glycerol 3-phosphate | cytosol_0 | 2.7.1.107 | NP_745117.1 or PP_2973 or PP_1636 or NP_743793.1 | -
isoheptadecanoyl-phosphatidate cytidylyltransferase | CTP + 1,2-diisoheptadecanoyl-sn-glycerol 3-phosphate <=> PPi + H+ + CDP-1,2-diisoheptadecanoylglycerol | cytosol_0 | 2.7.7.41 | PP_1596 | -
isoheptadecanoyl-CDPdiacylglycerol-serine O-phosphatidyltransferase | L-Serine + CDP-1,2-diisoheptadecanoylglycerol => CMP + 2 H+ + Diisoheptadecanoylphosphatidylserine | cytosol_0 | 2.7.8.8 | PP_4677 or NP_745800.1 or PP_3664 or NP_746786.1 | -
isoheptadecanoyl-phosphatidylserine decarboxylase | 2 H+ + Diisoheptadecanoylphosphatidylserine <=> CO2 + Diisoheptadecanoylphosphatidylethanolamine | cytosol_0 | 4.1.1.65 | NP_747011.1 or PP_4908 | -
isoheptadecanoyl-CDPdiacylglycerol:sn-glycerol-3-phosphate 3-phosphatidyltransferase | Glycerol-3-phosphate + CDP-1,2-diisoheptadecanoylglycerol <=> CMP + Diisoheptadecanoylphosphatidylglycerophosphate | cytosol_0 | 2.7.8.5 | PP_4097 | -
isoheptadecanoyl-Phosphatidylglycerophosphate phosphohydrolase | H2O + Diisoheptadecanoylphosphatidylglycerophosphate => Phosphate + H+ + Diisoheptadecanoylphosphatidylglycerol | cytosol_0 | 3.1.3.27 | PP_0520 or NP_742683.1 | -
3-methylbutanoyl-CoA:[acyl-carrier-protein] transferase | Isovaleryl-CoA + ACP <=> CoA + H+ + isovaleryl-ACP | cytosol_0 | 2.3.1.0 | PP_1913 | -
3-methylbutanoyl-ACP:malonyl-[acyl-carrier-protein] C-acyltransferase (decarboxylating) | Malonyl-acyl-carrierprotein- + isovaleryl-ACP => CO2 + ACP + 5-methyl-3-oxo-hexanoyl-ACP | cytosol_0 | 2.3.1.0 | (PP_1916 or PP_3303) and PP_4379 | -
5-methyl-3-oxo-hexanoyl-ACP:NADP+ oxidoreductase | NADPH + H+ + 5-methyl-3-oxo-hexanoyl-ACP <=> NADP + 5-methyl-3-hydroxy-hexanoyl-ACP | cytosol_0 | 1.1.1.0 | PP_1914 or PP_2175 or PP_2540 or PP_0581 or PP_2503 or PP_2783 | -
4-methyl-3-oxo-pentanoyl-ACP:NADP+ oxidoreductase | NADPH + H+ + 4-methyl-3-oxo-pentanoyl-ACP <=> NADP + 4-methyl-3-hydroxy-pentanoyl-ACP | cytosol_0 | 1.1.1.0 | PP_1914 or PP_2540 or PP_2175 or PP_0581 or PP_2503 or PP_2783 | -
4-methyl-3-oxo-hexanoyl-ACP:NADP+ oxidoreductase | NADPH + H+ + 4-methyl-3-oxo-hexanoyl-ACP <=> NADP + 4-methyl-3-hydroxy-hexanoyl-ACP | cytosol_0 | 1.1.1.0 | PP_0581 or PP_2503 or PP_2540 or PP_2175 or PP_1914 or PP_2783 | -
CDP-diacylglycerol synthetase (n-C14:0) | CTP + 1,2-ditetradecanoyl-sn-glycerol 3-phosphate <=> PPi + H+ + CDP-1,2-ditetradecanoylglycerol | cytosol_0 | 2.7.7.41 | PP_1596 | -
Phosphatidylserine syntase (n-C14:0) | L-Serine + CDP-1,2-ditetradecanoylglycerol => CMP + 2 H+ + phosphatidylserine ditetradecanoyl | cytosol_0 | 2.7.8.8 | NP_745800.1 or PP_4677 or NP_746786.1 or PP_3664 | -
Phosphatidylserine decarboxylase (n-C14:0) | 2 H+ + phosphatidylserine ditetradecanoyl <=> CO2 + phosphatidylethanolamine ditetradecanoyl | cytosol_0 | 4.1.1.65 | PP_4908 or NP_747011.1 | -
Phosphatidylglycerol synthase (n-C14:0) | Glycerol-3-phosphate + CDP-1,2-ditetradecanoylglycerol <=> CMP + Phosphatidylglycerophosphate ditetradecanoyl | cytosol_0 | 2.7.8.5 | PP_4097 | -
phosphatidylglycerol phosphate phosphatase (n-C14:0) | H2O + Phosphatidylglycerophosphate ditetradecanoyl => Phosphate + H+ + Phosphatidylglycerol ditetradecanoyl | cytosol_0 | 3.1.3.27 | PP_0520 or NP_742683.1 | -
diacylglycerol kinase (n-C14:0) | ATP + 1,2-Diacyl-sn-glycerol ditetradecanoyl <=> ADP + 1,2-ditetradecanoyl-sn-glycerol 3-phosphate | cytosol_0 | 2.7.1.107 | NP_745117.1 or PP_2973 or PP_1636 or NP_743793.1 | -
myristoyl-1-acylglycerol-3-phosphate O-acyltransferase | H+ + Myristoyl-CoA + 1-tetradecanoyl-sn-glycerol 3-phosphate => CoA + 1,2-ditetradecanoyl-sn-glycerol 3-phosphate | cytosol_0 | 2.3.1.51 | PP_0923 or PP_1844 or PP_0058 or NP_742228.1 or NP_743999.1 | -
Lysophospholipase L1 (2-acylglycerophosphotidate, n-C14:0) (periplasm) | H2O + 1-tetradecanoyl-sn-glycerol 3-phosphate <=> H+ + Glycerol-3-phosphate + Myristic acid | cytosol_0 | 3.1.1.5 | NP_747262.1 or PP_5161 or PP_4551 | -
Lysophospholipase L2 (2-acylglycerophosphotidate, n-C12:0) | H2O + 2-dodecanoyl-sn-glycerol 3-phosphate <=> 2 H+ + Glycerol-3-phosphate + ddca | cytosol_0 | 3.1.1.5 | NP_747262.1 or PP_5161 or PP_4551 | -
Lysophospholipase L1 (2-acylglycerophosphotidate, n-C12:0) (periplasm) | H2O + 1-dodecanoyl-sn-glycerol 3-phosphate <=> H+ + Glycerol-3-phosphate + ddca | cytosol_0 | 3.1.1.5 | NP_747262.1 or PP_5161 or PP_4551 | -
Lysophospholipase L2 (2-acylglycerophosphotidate, n-C18:1) | H2O + 2-octadec-11-enoyl-sn-glycerol 3-phosphate <=> 2 H+ + Glycerol-3-phosphate + octadecenoate | cytosol_0 | 3.1.1.5 | NP_747262.1 or PP_5161 or PP_4551 | -
Lysophospholipase L1 (2-acylglycerophosphotidate, n-C18:1) (periplasm) | H2O + 1-octadec-11-enoyl-sn-glycerol 3-phosphate <=> 2 H+ + Glycerol-3-phosphate + octadecenoate | cytosol_0 | 3.1.1.5 | PP_4551 or PP_5161 or NP_747262.1 | -